blankName (saracardoso/Metabolic_Models): Beta oxidation of phytanic acid (peroxisomal)
Organism: Homo sapiens
21 reactions and 24 genes.

- AMP + phytanoyl-CoA + PPi => ATP + CoA + phytanic acid in the cytosol. MAR03480 (EC 6.2.1.24), encoded by SLC27A2. PMID 11356164, 11356164. KEGG R03631; MetaNetX MNXR103785, MNXR108311. Closed in the default model.
- AMP + phytanoyl-CoA + PPi <=> ATP + CoA + phytanic acid in the peroxisome. MAR03482 (EC 6.2.1.24), encoded by SLC27A2. PMID 11356164, 11356164, 10198260. KEGG R03631; MetaNetX MNXR108311.
- AKG + O2 + phytanoyl-CoA => 2-hydroxyphytanoyl-CoA + CO2 + succinate in the peroxisome. MAR03484 (EC 1.14.11.18), encoded by PHYH. PMID 8954107, 8954107, 16186124, 11555634. KEGG R05722; MetaNetX MNXR109782.
- 2-hydroxyphytanoyl-CoA => 2(S)-pristanal + formyl-CoA in the peroxisome. MAR03486 (EC 4.1.-.-), encoded by HACL1 or KRTAP11-1. PMID 10468558, 10468558, 9166898. MetaNetX MNXR118525.
- 2(S)-pristanal + H2O + NAD+ => (2R,6S,10S)-pristanate + 2 H+ + NADH in the peroxisome. MAR03488 (EC 1.14.11.18), encoded by PHYH. PMID 9662422, 9662422, 11356164, 11356164. MetaNetX MNXR95747.
- (2R,6S,10S)-pristanate + ATP + CoA <=> (2S)-pristanoyl-CoA + AMP + PPi in the peroxisome. MAR03489 (EC 6.2.1.3), encoded by ACSL4 or ACSBG1 or ACOT2 or ACSL3 or ACSBG2 or SLC27A2 or ACSL1 or ACSL6 or ACOT4 or ACSL5 or MEIKIN. PMID 11356164, 11356164.
- (2S)-pristanoyl-CoA + O2 => H2O2 + trans-2,3-dehydropristanoyl-CoA in the peroxisome. MAR03498 (EC 1.3.3.6), encoded by ACOX3 or ACOX1. PMID 11356164, 9271077, 11356164, 8387517, 8943006, 15599942. MetaNetX MNXR124340.
- H2O + trans-2,3-dehydropristanoyl-CoA => 3-hydroxypristanoyl-CoA in the peroxisome. MAR03501 (EC 4.2.1.17), encoded by HADHA and EHHADH and ECI1 and ECI2. PMID 11060359, 16385454, 8902629, 9089413. MetaNetX MNXR124341.
- 3-hydroxypristanoyl-CoA + NAD+ => 3-ketopristanoyl-CoA + H+ + NADH in the peroxisome. MAR03503 (EC 1.1.1.35, 1.1.1.211), encoded by ACAA1 and EHHADH and HSD17B4. PMID 11060359, 16385454, 8902629, 9089413.
- 3-ketopristanoyl-CoA + CoA => 4,8,12-trimethyltridecanoyl-CoA + propanoyl-CoA in the peroxisome. MAR03505 (EC 2.3.1.154), encoded by ACAA1 and MYO5B. PMID 10706581, 16685654. KEGG R05330; MetaNetX MNXR109488.
- 4,8,12-trimethyltridecanoyl-CoA + O2 => (4R,8R,12R)-trimethyl-(2E)-tridecenoyl-CoA + H2O2 in the peroxisome. MAR03506 (EC 1.3.3.6), encoded by ACOX3 or ACOX1. PMID 11356164, 9271077, 11356164, 9271077, 9469587.
- (4R,8R,12R)-trimethyl-(2E)-tridecenoyl-CoA + H2O => 3(R)-hydroxy-(4R,8R,12R)-trimethyl-tridecanoyl-CoA in the peroxisome. MAR03508 (EC 4.2.1.17), encoded by HADHA and EHHADH and ECI1 and ECI2. PMID 11060359, 11060359.
- 3(R)-hydroxy-(4R,8R,12R)-trimethyl-tridecanoyl-CoA + NAD+ => 3-oxo-(4R,8R,12R)-trimethyl-tridecanoyl-CoA + H+ + NADH in the peroxisome. MAR03509 (EC 1.1.1.35, 1.1.1.211), encoded by ACAA1 and EHHADH and HSD17B4. PMID 11060359, 11060359.
- 3-oxo-(4R,8R,12R)-trimethyl-tridecanoyl-CoA + CoA => (2R,6R,10R)-trimethyl-hendecanoyl-CoA + acetyl-CoA in the peroxisome. MAR03510 (EC 2.3.1.16), encoded by ACAA1 and MYO5B. PMID 11060359, 11060359.
- (2R,6R,10R)-trimethyl-hendecanoyl-CoA => (2S,6R,10R)-trimethyl-hendecanoyl-CoA in the peroxisome. MAR03511 (EC 5.1.99.4), encoded by AMACR. PMID 11060359, 11060359.
- (2S,6R,10R)-trimethyl-hendecanoyl-CoA + O2 => (2S,6R,10R)-trimethyl-(2E)-hendecenoyl-CoA + H2O2 in the peroxisome. MAR03512 (EC 1.3.3.6), encoded by ACOX3 or ACOX1. PMID 11356164, 9271077, 11356164, 9271077.
- (2S,6R,10R)-trimethyl-(2E)-hendecenoyl-CoA + H2O => 3(R)-hydroxy-(2S,6R,10)-trimethyl-hendecanoyl-CoA in the peroxisome. MAR03513 (EC 4.2.1.17), encoded by HADHA and EHHADH and ECI1 and ECI2. PMID 11060359, 11060359.
- 3(R)-hydroxy-(2S,6R,10)-trimethyl-hendecanoyl-CoA + NAD+ => 3-oxo-(2S,6R,10R)-trimethyl-hendecanoyl-CoA + H+ + NADH in the peroxisome. MAR03514 (EC 1.1.1.35, 1.1.1.211), encoded by ACAA1 and EHHADH and HSD17B4. PMID 11060359, 11060359.
- 3-oxo-(2S,6R,10R)-trimethyl-hendecanoyl-CoA + CoA => 4(R),8-dimethyl-nonanoyl-CoA + propanoyl-CoA in the peroxisome. MAR03515 (EC 2.3.1.154), encoded by ACAA1 and MYO5B. PMID 11060359, 11060359.
- (2R)-pristanoyl-CoA => (2S)-pristanoyl-CoA in the peroxisome. MAR03491 (EC 5.1.99.4), encoded by AMACR. PMID 11060344, 11060359, 7649182. Rhea 40450, 40447; MetaNetX MNXR124916. Closed in the default model.
- (2R)-pristanoyl-CoA + AMP + PPi => ATP + CoA + pristanic acid in the peroxisome. MAR03493 (EC 6.2.1.-), encoded by SLC27A2. PMID 11356164, 11356164, 10198260. MetaNetX MNXR103786, MNXR123753. Closed in the default model.